One subsystem of SRR22360838_bin.1 (ParkinsonLab/Chicken_microbiome), a genome-scale metabolic model of an organism or community that the file does not name: 9 reactions and 2 genes.

1. (2E,6E)-farnesyl-diphosphate:isopentenyl-diphosphate cistransferase (adding 8 isopentenyl units), EC 2.5.1.31
   7 Isopentenyldiphosphate + trans,trans,cis-Geranylgeranyl diphosphate -> 7 H+ + 7 PPi + Bactoprenyl diphosphate  (cytosol)
   Genes: k141_15189_4608_5300

2. Undecaprenyl-diphosphate phosphohydrolase, EC 3.6.1.27
   H2O + Bactoprenyl diphosphate -> 2 H+ + Phosphate + Undecaprenylphosphate  (cytosol)
   Genes: k141_2132_1008_238

3. trans,trans,cis-geranylgeranyl-diphosphate:isopentenyl-diphosphate, EC 2.5.1.31
   H+ + Isopentenyldiphosphate + trans,trans,cis-Geranylgeranyl diphosphate -> PPi + ditrans,dicis-Pentaprenyl diphosphate  (cytosol)
   Genes: k141_15189_4608_5300

4. ditrans,dicis-pentaprenyl-diphosphate:isopentenyl-diphosphate, EC 2.5.1.31
   Isopentenyldiphosphate + ditrans,dicis-Pentaprenyl diphosphate -> H+ + PPi + ditrans,tricis-Hexaprenyl diphosphate  (cytosol)
   Genes: k141_15189_4608_5300

5. ditrans,tricis-hexaprenyl-diphosphate:isopentenyl-diphosphate, EC 2.5.1.31
   Isopentenyldiphosphate + ditrans,tricis-Hexaprenyl diphosphate -> H+ + PPi + ditrans,tetracis-Heptaprenyl diphosphate  (cytosol)
   Genes: k141_15189_4608_5300

6. ditrans,tetracis-heptaprenyl-diphosphate:isopentenyl-diphosphate, EC 2.5.1.31
   Isopentenyldiphosphate + ditrans,tetracis-Heptaprenyl diphosphate -> H+ + PPi + ditrans,pentacis-Octaprenyl diphosphate  (cytosol)
   Genes: k141_15189_4608_5300

7. ditrans,pentacis-octaprenyl-diphosphate:isopentenyl-diphosphate, EC 2.5.1.31
   Isopentenyldiphosphate + ditrans,pentacis-Octaprenyl diphosphate -> H+ + PPi + ditrans,hexacis-Nonaprenyl diphosphate  (cytosol)
   Genes: k141_15189_4608_5300

8. ditrans,hexacis-nonaprenyl-diphosphate:isopentenyl-diphosphate, EC 2.5.1.31
   Isopentenyldiphosphate + ditrans,hexacis-Nonaprenyl diphosphate -> 3 H+ + PPi + all trans Decaprenyl diphosphate  (cytosol)
   Genes: k141_15189_4608_5300

9. Di-trans-poly-cis-decaprenylcistransferase, EC 2.5.1.31
   Isopentenyldiphosphate + all trans Decaprenyl diphosphate -> H+ + PPi + Bactoprenyl diphosphate  (cytosol)
   Genes: k141_15189_4608_5300

Subsystem: di-trans,poly-cis-undecaprenyl phosphate biosynthesis